One subsystem of model_thermotolerans_curado (saranicolesousa/S4WC), a genome-scale metabolic model of an organism or community that the file does not name: 57 reactions and 37 genes.
The model file names no subsystems; reactions are grouped by the subsystem or pathway that their identifiers have in BiGG, VMH, KEGG or MetaCyc, so a group may be only a fragment of its pathway.

1. 5-phosphoribosylamine:diphosphate phospho-D-ribosyltransferase (glutamate-amidating) (2.4.2.14)
   L-glutamine zwitterion + water + 5-O-phosphonato-alpha-D-ribofuranosyl diphosphate(5-) => L-glutamate + diphosphate(3-) + 5-phospho-beta-D-ribosylaminium(1-)  (cytosol)
   Genes: XP_002552198.1
   KEGG R01072

2. ATP:sulfate adenylyltransferase (2.7.7.4)
   ATP(4-) + H+ + sulfate <=> 5'-adenylyl sulfate(2-) + diphosphate(3-)  (cytosol)
   Genes: XP_002551874.1
   KEGG R00529

3. ATP:adenylylsulfate 3'-phosphotransferase (2.7.1.25)
   5'-adenylyl sulfate(2-) + ATP(4-) => ADP(3-) + H+ + 3'-phosphonato-5'-adenylyl sulfate(4-)  (cytosol)
   Genes: XP_002552996.1
   KEGG R00509

4. 2'-Deoxyadenosine 5'-diphosphate:oxidized-thioredoxin 2'-oxidoreductase (1.17.4.1)
   ADP(3-) + reduced thioredoxin => dADP(3-) + water + oxidized thioredoxin  (cytosol)
   Genes: XP_002553141.1 or XP_002551660.1
   KEGG R02017

5. dATP:pyruvate 2-O-phosphotransferase (2.7.1.40)
   dADP(3-) + H+ + phosphonatoenolpyruvate => dATP(4-) + pyruvate  (cytosol)
   Genes: XP_002552789.1
   KEGG R01138

6. ATP:dADP phosphotransferase (2.7.4.6)
   ATP(4-) + dADP(3-) <=> ADP(3-) + dATP(4-)  (cytosol)
   Genes: XP_002551962.1
   KEGG R01137

7. ATP:adenosine 5'-phosphotransferase (2.7.1.20|2.7.1.74)
   adenosine + ATP(4-) <=> ADP(3-) + AMP(2-) + H+  (cytosol)
   Genes: XP_002553547.1
   KEGG R00185

8. ATP:ADP phosphotransferase (2.7.4.6)
   ADP(3-) [cytosol] + ATP(4-) [mitochondrion] + H+ [mitochondrion] => ADP(3-) [mitochondrion] + ATP(4-) [cytosol] + H+ [mitochondrion]
   Genes: XP_002551962.1
   KEGG R00124

9. ATP:AMP phosphotransferase (2.7.4.3)
   AMP(2-) + ATP(4-) => 2 ADP(3-)  (cytosol)
   Genes: XP_002555654.1 or XP_002553922.1
   KEGG R00127

10. ATP:GDP phosphotransferase (2.7.4.6)
   ATP(4-) + GDP(3-) <=> ADP(3-) + GTP(4-)  (cytosol)
   Genes: XP_002551962.1
   KEGG R00330

11. ATP:dGDP phosphotransferase (2.7.4.6)
   ATP(4-) + dGDP(3-) <=> ADP(3-) + dGTP(4-)  (cytosol)
   Genes: XP_002551962.1
   KEGG R01857

12. ATP:IDP phosphotransferase (2.7.4.6)
   ATP(4-) + IDP(3-) <=> ADP(3-) + ITP(4-)  (cytosol)
   Genes: XP_002551962.1
   KEGG R00722

13. ADP phosphohydrolase (3.6.1.5)
   ADP(3-) + water => AMP(2-) + H+ + hydrogenphosphate  (cytosol)
   Genes: XP_002554762.1
   KEGG R00122

14. AMP aminohydrolase (3.5.4.6|3.5.4.17)
   AMP(2-) + H+ + water => ammonium + IMP(2-)  (cytosol)
   Genes: XP_002556315.1
   KEGG R00181

15. IMP:NAD+ oxidoreductase (1.1.1.205)
   water + IMP(2-) + NAD(1-) => H+ + NADH(2-) + 5'-xanthylate(2-)  (cytosol)
   Genes: XP_002552003.1 or XP_002553826.1
   KEGG R01130

16. Xanthosine-5'-phosphate:ammonia ligase (AMP-forming) (6.3.5.2)
   ATP(4-) + ammonium + 5'-xanthylate(2-) => AMP(2-) + GMP(2-) + 2 H+ + diphosphate(3-)  (cytosol)
   Genes: XP_002553258.1
   KEGG R01230

17. N6-(1.2-dicarboxyethyl)AMP AMP-lyase (fumarate-forming) (4.3.2.2)
   N(6)-(1,2-dicarboxylatoethyl)-AMP(4-) <=> AMP(2-) + fumarate(2-)  (cytosol)
   Genes: XP_002551603.1
   KEGG R01083

18. 1-(5'-Phosphoribosyl)-5-amino-4-(N-succinocarboxamide)-imidazole AMP-lyase (4.3.2.2)
   (S)-2-[5-Amino-1-(5-phospho-D-ribosyl)imidazole-4-carboxamido]succinate <=> 5-amino-1-(5-phospho-D-ribosyl)imidazole-4-carboxamide(2-) + fumarate(2-)  (cytosol)
   Genes: XP_002551603.1
   KEGG R04559

19. 10-Formyltetrahydrofolate:5'-phosphoribosyl-5-amino-4-imidazolecarboxamide formyltransferase (2.1.2.3)
   10-formyltetrahydrofolate(2-) + 5-amino-1-(5-phospho-D-ribosyl)imidazole-4-carboxamide(2-) <=> 5-formamido-1-(5-phospho-D-ribosyl)imidazole-4-carboxamide(2-) + (6S)-5,6,7,8-tetrahydrofolate  (cytosol)
   Genes: XP_002553866.1
   KEGG R04560

20. IMP 1,2-hydrolase (decyclizing) (2.1.2.3|3.5.4.10)
   5-formamido-1-(5-phospho-D-ribosyl)imidazole-4-carboxamide(2-) <=> water + IMP(2-)  (cytosol)
   Genes: XP_002553866.1
   KEGG R01127

21. inosine 5'-monophosphate phosphohydrolase (3.1.3.5), EC 3.1.3.99
   water + IMP(2-) => inosine + hydrogenphosphate  (cytosol)
   Genes: XP_002555171.1
   KEGG R01126

22. IMP:L-aspartate ligase (GDP-forming) (6.3.4.4)
   L-aspartate + GTP(4-) + IMP(2-) => N(6)-(1,2-dicarboxylatoethyl)-AMP(4-) + GDP(3-) + 2 H+ + hydrogenphosphate  (cytosol)
   Genes: XP_002552141.1
   KEGG R01135

23. 2'-Deoxyguanosine 5'-diphosphate:oxidized-thioredoxin 2'-oxidoreductase (1.17.4.1)
   GDP(3-) + reduced thioredoxin => dGDP(3-) + water + oxidized thioredoxin  (cytosol)
   Genes: XP_002553141.1 or XP_002551660.1
   KEGG R02019

24. dGTP:pyruvate 2-O-phosphotransferase (2.7.1.40)
   dGDP(3-) + H+ + phosphonatoenolpyruvate => dGTP(4-) + pyruvate  (cytosol)
   Genes: XP_002552789.1
   KEGG R01858

25. GDP phosphohydrolase (3.6.1.5|3.6.1.6|3.6.1.42)
   dGDP(3-) + water => dGMP(2-) + H+ + hydrogenphosphate  (cytosol)
   Genes: XP_002552369.1
   KEGG R00328

26. ATP:dGMP phosphotransferase (2.7.4.8|2.7.4.12)
   ATP(4-) + dGMP(2-) => ADP(3-) + dGDP(3-)  (cytosol)
   Genes: XP_002555246.1
   KEGG R02090

27. GTP:pyruvate 2-O-phosphotransferase (2.7.1.40)
   GDP(3-) + H+ + phosphonatoenolpyruvate => GTP(4-) + pyruvate  (cytosol)
   Genes: XP_002552789.1
   KEGG R00430

28. ATP:GMP phosphotransferase (2.7.4.8)
   ATP(4-) + GMP(2-) => ADP(3-) + GDP(3-)  (cytosol)
   Genes: XP_002555246.1
   KEGG R00332

29. Xanthosine-5'-phosphate:L-glutamine amido-ligase (AMP-forming) (6.3.5.2)
   ATP(4-) + L-glutamine zwitterion + water + 5'-xanthylate(2-) => AMP(2-) + L-glutamate + GMP(2-) + 2 H+ + diphosphate(3-)  (cytosol)
   Genes: XP_002553258.1
   KEGG R01231

30. ITP phosphohydrolase (3.6.1.5)
   water + ITP(4-) => H+ + IDP(3-) + hydrogenphosphate  (cytosol)
   Genes: XP_002554762.1
   KEGG R00719

31. ATP:dAMP phosphotransferase (2.7.4.3|2.7.4.11)
   ATP(4-) + dAMP(2-) => ADP(3-) + dADP(3-)  (cytosol)
   Genes: XP_002555654.1 or XP_002553922.1
   KEGG R01547

32. APS:ATP adenylyltransferase (2.7.7.53)
   5'-adenylyl sulfate(2-) + ATP(4-) => P(1),P(4)-bis(5'-adenosyl) tetraphosphate(4-) + sulfate  (cytosol)
   Genes: XP_002556164.1
   KEGG R01618

33. ADP:ATP adenylyltransferase (2.7.7.53)
   P(1),P(4)-bis(5'-adenosyl) tetraphosphate(4-) + hydrogenphosphate => ADP(3-) + ATP(4-) + H+  (cytosol)
   Genes: XP_002556164.1
   KEGG R00126

34. 1-(5-phospho-D-ribosyl)-5-amino-4-imidazolecarboxylate carboxy-lyase (4.1.1.21)
   5-amino-1-(5-phosphonato-D-ribosyl)imidazol-3-ium + ATP(4-) + carbon dioxide + water => 5-amino-1-(5-phosphonato-D-ribosyl)imidazolium-4-carboxylate(2-) + ADP(3-) + 2 H+ + hydrogenphosphate  (cytosol)
   Genes: XP_002554860.1
   KEGG R04209

35. phosphoribosylaminoimidazole carboxylase (4.1.1.21)
   5-amino-1-(5-phosphonato-D-ribosyl)imidazol-3-ium + carbon dioxide <=> 5-amino-1-(5-phosphonato-D-ribosyl)imidazolium-4-carboxylate(2-) + H+  (cytosol)
   Genes: XP_002554860.1
   KEGG R04209

36. 1-(5-Phosphoribosyl)-5-amino-4-carboxyimidazole:L-aspartate ligase (ADP-forming) (6.3.2.6)
   5-amino-1-(5-phosphonato-D-ribosyl)imidazolium-4-carboxylate(2-) + L-aspartate + ATP(4-) => (S)-2-[5-Amino-1-(5-phospho-D-ribosyl)imidazole-4-carboxamido]succinate + ADP(3-) + 2 H+ + hydrogenphosphate  (cytosol)
   Genes: XP_002554180.1
   KEGG R04591

37. ATP diphosphate-lyase (cyclizing; 3'.5'-cyclic-AMP-forming) (4.6.1.1)
   ATP(4-) => 3',5'-cyclic AMP(1-) + diphosphate(3-)  (cytosol)
   Genes: XP_002551933.1
   KEGG R00089

38. adenosine 3'.5'-phosphate 5'-nucleotidohydrolase (3.1.4.17|3.1.4.53)
   3',5'-cyclic AMP(1-) + water => AMP(2-) + H+  (cytosol)
   Genes: XP_002552769.1
   KEGG R00191

39. phosphoribosylformylglycinamidine cyclo-ligase (6.3.3.1)
   ATP(4-) + 2-formamido-N(1)-(5-phospho-D-ribosyl)acetamidine => ADP(3-) + 5-amino-1-(5-phosphonato-D-ribosyl)imidazol-3-ium + 2 H+ + hydrogenphosphate  (cytosol)
   Genes: XP_002554320.1
   KEGG R04208

40. 5-Phospho-D-ribosylamine:glycine ligase (ADP-forming) (6.3.4.13)
   ATP(4-) + glycine zwitterion + 5-phospho-beta-D-ribosylaminium(1-) => ADP(3-) + N(1)-(5-phospho-D-ribosyl)glycinamide(1-) + H+ + hydrogenphosphate  (cytosol)
   Genes: XP_002554320.1
   KEGG R04144

41. 10-formyltetrahydrofolate:5'-phosphoribosylglycinamide formyltransferase (2.1.2.2)
   10-formyltetrahydrofolate(2-) + N(1)-(5-phospho-D-ribosyl)glycinamide(1-) => N(2)-formyl-N(1)-(5-phospho-D-ribosyl)glycinamide(2-) + H+ + (6S)-5,6,7,8-tetrahydrofolate  (cytosol)
   Genes: XP_002555178.1
   KEGG R04325

42. 5'-Phosphoribosylformylglycinamide:L-glutamine amido-ligase (ADP-forming) (6.3.5.3)
   ATP(4-) + N(2)-formyl-N(1)-(5-phospho-D-ribosyl)glycinamide(2-) + L-glutamine zwitterion + water => ADP(3-) + 2-formamido-N(1)-(5-phospho-D-ribosyl)acetamidine + L-glutamate + hydrogenphosphate  (cytosol)
   Genes: XP_002553289.1
   KEGG R04463

43. P1.P4-bis(5'-adenosyl)-tetraphosphate nucleotidebisphosphohydrolase (3.6.1.41), EC 3.6.1.29
   P(1),P(4)-bis(5'-adenosyl) tetraphosphate(4-) + water => 2 ADP(3-) + 2 H+  (cytosol)
   Genes: XP_002554525.1
   KEGG R00125

44. ATP:AMP phosphotransferase (2.7.4.3)
   AMP(2-) + ATP(4-) => 2 ADP(3-)  (mitochondrion)
   Genes: XP_002555654.1 or XP_002553922.1
   KEGG R00127

45. Adenosine aminohydrolase (3.5.4.4)
   adenosine + water + H+ => inosine + ammonium  (cytosol)
   Genes: XP_002552059.1
   KEGG R01560

46. Deoxyadenosine:orthophosphate ribosyltransferase (2.4.2.1)
   2'-deoxyadenosine + hydrogenphosphate => 2-deoxy-alpha-D-ribose 1-phosphate(2-) + adenine  (cytosol)
   Genes: XP_002555945.1
   KEGG R02557

47. AMP:diphosphate phospho-D-ribosyltransferase (2.4.2.7|2.4.2.8)
   adenine + 5-O-phosphonato-alpha-D-ribofuranosyl diphosphate(5-) => AMP(2-) + diphosphate(3-)  (cytosol)
   Genes: XP_002555160.1 or XP_002553475.1
   KEGG R00190

48. guanosine:phosphate D-ribosyltransferase (2.4.2.1|2.4.2.15)
   guanosine + hydrogenphosphate => guanine + alpha-D-ribose 1-phosphate(2-)  (cytosol)
   Genes: XP_002555945.1
   KEGG R02147

49. GMP:diphosphate 5-phospho-D-ribosyltransferase (2.4.2.7|2.4.2.8|2.4.2.22)
   guanine + 5-O-phosphonato-alpha-D-ribofuranosyl diphosphate(5-) => GMP(2-) + diphosphate(3-)  (cytosol)
   Genes: XP_002555160.1 or XP_002553475.1
   KEGG R01229

50. Guanine aminohydrolase (3.5.4.3)
   guanine + water + H+ => ammonium + 9H-xanthine  (cytosol)
   Genes: XP_002552145.1
   KEGG R01676

51. Deoxyguanosine:orthophosphate ribosyltransferase (2.4.2.1|2.4.2.4)
   2'-deoxyguanosine + hydrogenphosphate => 2-deoxy-alpha-D-ribose 1-phosphate(2-) + guanine  (cytosol)
   Genes: XP_002555945.1
   KEGG R01969

52. (S)-allantoin amidohydrolase (3.5.2.5)
   allantoin + water => allantoate + H+  (cytosol)
   Genes: XP_002554177.1
   KEGG R02425

53. Allantoate amidinohydrolase (3.5.3.4)
   allantoate + water => (-)-ureidoglycolate + Urea  (cytosol)
   Genes: XP_002553486.1
   KEGG R02422

54. (S)-ureidoglycolate urea-lyase (glyoxylate-forming) (4.3.2.3)
   (-)-ureidoglycolate => glyoxylate + Urea  (cytosol)
   Genes: XP_002553486.1
   KEGG R00776

55. Deoxyadenosine aminohydrolase (3.5.4.4)
   2'-deoxyadenosine + water + H+ => 2'-deoxyinosine + ammonium  (cytosol)
   Genes: XP_002552059.1
   KEGG R02556

56. Deoxyinosine:orthophosphate ribosyltransferase (2.4.2.1|2.4.2.4)
   2'-deoxyinosine + hydrogenphosphate => hypoxanthine + 2-deoxy-alpha-D-ribose 1-phosphate(2-)  (cytosol)
   Genes: XP_002555945.1
   KEGG R02748

57. IMP:diphosphate phospho-D-ribosyltransferase (2.4.2.8)
   hypoxanthine + 5-O-phosphonato-alpha-D-ribofuranosyl diphosphate(5-) => IMP(2-) + diphosphate(3-)  (cytosol)
   Genes: XP_002555160.1 or XP_002553475.1
   KEGG R01132

Genes: XP_002552003.1, XP_002553826.1, XP_002553141.1, XP_002551660.1, XP_002555178.1, XP_002553866.1, XP_002552198.1, XP_002555160.1, XP_002553475.1, XP_002553547.1, XP_002552996.1, XP_002552789.1, XP_002555654.1, XP_002553922.1, XP_002551962.1, XP_002555246.1, XP_002551874.1, XP_002556164.1, XP_002555171.1, XP_002552769.1, XP_002552059.1, XP_002556315.1, XP_002554525.1, XP_002554762.1, XP_002552369.1, XP_002554860.1, XP_002551603.1, XP_002551933.1, XP_002554180.1, XP_002554320.1, XP_002552141.1, XP_002553258.1, XP_002553289.1, XP_002555945.1, XP_002554177.1, XP_002553486.1, XP_002552145.1

Subsystem: Purine metabolism